Thiamine metabolism in Bifidobacterium animalis subsp. lactis B420
Subsystem of Path2Models BMID000000142560, a genome-scale metabolic model of Bifidobacterium animalis subsp. lactis B420. It holds 10 reactions and 6 genes.
The model assigns no subsystems; reactions are grouped by the KEGG pathway of their KEGG reaction, so a group may be only a fragment of its pathway. Arrows are two-way because the pipeline did not curate directions.

- Thiamin triphosphate + ADP <-> ATP + Thiamine diphosphate in the intracellular. ATP:thiamine-diphosphate phosphotransferase (EC 2.7.4.15, 2.7.6.2), encoded by W7Y_1162. KEGG R00616.
- H(+) + AMP + Thiamine diphosphate <-> ATP + Thiamine in the intracellular. ATP:thiamine diphosphotransferase (EC 2.7.6.2), encoded by W7Y_1162. KEGG R00619.
- H2O + Thiamine <-> H(+) + 4-amino-5-hydroxymethyl-2-methylpyrimidine + 5-(2-hydroxyethyl)-4-methylthiazole in the intracellular. Thiamin hydrolase (EC 3.5.99.2), encoded by W7Y_0689. KEGG R02133.
- H(+) + ADP + 4-amino-2-methyl-5-phosphonatomethylpyrimidine(2-) <-> ATP + 4-amino-5-hydroxymethyl-2-methylpyrimidine in the intracellular. ATP:4-amino-5-hydroxymethyl-2-methylpyrimidine 5-phosphotransferase (EC 2.7.1.49), encoded by W7Y_1241. KEGG R03471.
- H(+) + ADP + 4-methyl-5-(2-phosphonatooxyethyl)thiazole(2-) <-> ATP + 5-(2-hydroxyethyl)-4-methylthiazole in the intracellular. ATP:4-methyl-5-(2-hydroxyethyl)-thiazole 2-phosphotransferase (EC 2.7.1.50), encoded by W7Y_1240. KEGG R04448.
- Thiamin triphosphate + H2O <-> H(+) + Thiamine diphosphate + phosphate in the intracellular. Thiamin-triphosphate phosphohydrolase (EC 3.6.1.28), encoded by W7Y_1162. KEGG R00618.
- L-cysteine zwitterion + [Enzyme]-cysteine <-> L-alanine zwitterion + [Enzyme]-S-sulfanylcysteine in the intracellular. L-cysteine:[ThiI] sulfurtransferase (EC 2.8.1.7), encoded by W7Y_0918. KEGG R07460.
- 2-Methyl-4-amino-5-hydroxymethylpyrimidine diphosphate + ADP <-> ATP + 4-amino-2-methyl-5-phosphonatomethylpyrimidine(2-) in the intracellular. ATP:4-amino-2-methyl-5-phosphomethylpyrimidine phosphotransferase (EC 2.7.4.7), encoded by W7Y_1241. KEGG R04509.
- H(+) + 2-Methyl-4-amino-5-hydroxymethylpyrimidine diphosphate + 4-methyl-5-(2-phosphonatooxyethyl)thiazole(2-) <-> diphosphate(3-) + thiamine(1+) monophosphate(2-) in the intracellular. 2-methyl-4-amino-5-hydroxymethylpyrimidine-diphosphate:4-methyl-5-(2-phosphoethyl)-thiazole 2-methyl-4-aminopyridine-5-methenyltransferase (EC 2.5.1.3), encoded by W7Y_1241. KEGG R03223.
- H(+) + pyruvate + D-glyceraldehyde 3-phosphate <-> CO(2) + 1-deoxy-D-xylulose 5-phosphate(2-) in the intracellular. 1-Deoxy-D-xylulose-5-phosphate pyruvate-lyase (carboxylating) (EC 2.2.1.7), encoded by W7Y_0592. KEGG R05636.